One subsystem of AGORA2 Escherichia coli KTE123, a genome-scale metabolic model of Escherichia coli KTE123, version 2.01: 1134 reactions (part 1 of 6).

reaction | equation | compartment | EC | gene rule | PMID
1,5-Diaminopentane diffusion extracellular to periplasm | 1,5-Diaminopentane [extracellular space] <=> 1,5-Diaminopentane [periplasm] | several | - | - | -
Lysine/Cadaverine antiporter, periplasmatic | 1,5-Diaminopentane [cytosol] + H+ [periplasm] + L-lysine [periplasm] <=> 1,5-Diaminopentane [periplasm] + H+ [cytosol] + L-lysine [cytosol] | several | - | - | -
L-lysine reversible transport via proton symport, periplasmatic | H+ [periplasm] + L-lysine [periplasm] <=> H+ [cytosol] + L-lysine [cytosol] | several | - | - | -
L-lysine transport out via proton antiport (cytoplasm to extracellular), periplasmatic | H+ [periplasm] + L-lysine [cytosol] => H+ [cytosol] + L-lysine [periplasm] | several | - | - | -
L-lysine diffusion extracellular to periplasm | L-lysine [extracellular space] <=> L-lysine [periplasm] | several | - | - | -
1,5-Diaminopentane (cadaverine) export, periplasmatic | 1,5-Diaminopentane [cytosol] => 1,5-Diaminopentane [periplasm] | several | - | - | -
1-hydroxy S-ibuprofen-glucuronide diffusion extracellular to periplasm | 1-hydroxy S-ibuprofen-glucuronide [extracellular space] <=> 1-hydroxy S-ibuprofen-glucuronide [periplasm] | several | - | - | -
Glucuronate transport in via proton symport (in),1-hydroxy S-ibuprofen-glucuronide, periplasmatic | 1-hydroxy S-ibuprofen-glucuronide [periplasm] + H+ [periplasm] => 1-hydroxy S-ibuprofen-glucuronide [cytosol] + H+ [cytosol] | several | - | - | -
beta-glucuronidase reaction product export,1-hydroxy S-ibuprofen, periplasmatic | 1-hydroxy S-ibuprofen [cytosol] => 1-hydroxy S-ibuprofen [periplasm] | several | - | - | -
1-hydroxy S-ibuprofen diffusion extracellular to periplasm | 1-hydroxy S-ibuprofen [extracellular space] <=> 1-hydroxy S-ibuprofen [periplasm] | several | - | - | -
1-OH-midazolam-glucuronide diffusion extracellular to periplasm | 1-OH-midazolam-glucuronide [extracellular space] <=> 1-OH-midazolam-glucuronide [periplasm] | several | - | - | -
Glucuronate transport in via proton symport 1-OH-midazolam-glucuronide, periplasmatic | 1-OH-midazolam-glucuronide [periplasm] + H+ [periplasm] => 1-OH-midazolam-glucuronide [cytosol] + H+ [cytosol] | several | - | - | -
beta-glucuronidase reaction product export 1-OH-midazolam, periplasmatic | 1-OH-midazolam [cytosol] => 1-OH-midazolam [periplasm] | several | - | - | -
1-OH-midazolam diffusion extracellular to periplasm | 1-OH-midazolam [extracellular space] <=> 1-OH-midazolam [periplasm] | several | - | - | -
2-Dehydro-3-deoxy-D-gluconate diffusion extracellular to periplasm | 2-Dehydro-3-deoxy-D-gluconate [extracellular space] <=> 2-Dehydro-3-deoxy-D-gluconate [periplasm] | several | - | - | -
2-dehydro-3-deoxy-D-gluconate transport via proton symport, reversible, periplasmatic | 2-Dehydro-3-deoxy-D-gluconate [periplasm] + H+ [periplasm] <=> 2-Dehydro-3-deoxy-D-gluconate [cytosol] + H+ [cytosol] | several | - | - | -
2-Demethylmenaquinone 8 diffusion extracellular to periplasm | 2-Demethylmenaquinone 8 [extracellular space] <=> 2-Demethylmenaquinone 8 [periplasm] | several | - | - | -
2-Demethylmenaquinone 8 uptake via ABC transporter, periplasmatic | 2-Demethylmenaquinone 8 [periplasm] + ATP [cytosol] + H2O [cytosol] => 2-Demethylmenaquinone 8 [cytosol] + ADP [cytosol] + H+ [cytosol] + phosphate [cytosol] | several | - | - | -
2-hydroxy-atorvastatin-acyl-glucuronide diffusion extracellular to periplasm | 2-hydroxy-atorvastatin-acyl-glucuronide [extracellular space] <=> 2-hydroxy-atorvastatin-acyl-glucuronide [periplasm] | several | - | - | -
Glucuronate transport in via proton symport 2-hydroxy-atorvastatin-acyl-glucuronide, periplasmatic | 2-hydroxy-atorvastatin-acyl-glucuronide [periplasm] + H+ [periplasm] => 2-hydroxy-atorvastatin-acyl-glucuronide [cytosol] + H+ [cytosol] | several | - | - | -
beta-glucuronidase reaction product export 2-hydroxy-atorvastatin-acid / ortho-hydroxy-atorvastatin acid, periplasmatic | 2-hydroxy-atorvastatin-acid / ortho-hydroxy-atorvastatin acid [cytosol] => 2-hydroxy-atorvastatin-acid / ortho-hydroxy-atorvastatin acid [periplasm] | several | - | - | -
2-hydroxy-atorvastatin-acid / ortho-hydroxy-atorvastatin acid diffusion extracellular to periplasm | 2-hydroxy-atorvastatin-acid / ortho-hydroxy-atorvastatin acid [extracellular space] <=> 2-hydroxy-atorvastatin-acid / ortho-hydroxy-atorvastatin acid [periplasm] | several | - | - | -
2-hydroxy-atorvastatin-lactone-glucuronide diffusion extracellular to periplasm | 2-hydroxy-atorvastatin-lactone-glucuronide [extracellular space] <=> 2-hydroxy-atorvastatin-lactone-glucuronide [periplasm] | several | - | - | -
Glucuronate transport in via proton symport 2-hydroxy-atorvastatin-lactone-glucuronide, periplasmatic | 2-hydroxy-atorvastatin-lactone-glucuronide [periplasm] + H+ [periplasm] => 2-hydroxy-atorvastatin-lactone-glucuronide [cytosol] + H+ [cytosol] | several | - | - | -
beta-glucuronidase reaction product export 2-hydroxy-atorvastatin-lactone / ortho-hydroxy-atorvastatin lactone, periplasmatic | 2-hydroxy-atorvastatin-lactone / ortho-hydroxy-atorvastatin lactone [cytosol] => 2-hydroxy-atorvastatin-lactone / ortho-hydroxy-atorvastatin lactone [periplasm] | several | - | - | -
2-hydroxy-atorvastatin-lactone / ortho-hydroxy-atorvastatin lactone diffusion extracellular to periplasm | 2-hydroxy-atorvastatin-lactone / ortho-hydroxy-atorvastatin lactone [extracellular space] <=> 2-hydroxy-atorvastatin-lactone / ortho-hydroxy-atorvastatin lactone [periplasm] | several | - | - | -
2-hydroxy S-ibuprofen-glucuronide diffusion extracellular to periplasm | 2-hydroxy S-ibuprofen-glucuronide [extracellular space] <=> 2-hydroxy S-ibuprofen-glucuronide [periplasm] | several | - | - | -
Glucuronate transport in via proton symport (in),2-hydroxy S-ibuprofen-glucuronide, periplasmatic | 2-hydroxy S-ibuprofen-glucuronide [periplasm] + H+ [periplasm] => 2-hydroxy S-ibuprofen-glucuronide [cytosol] + H+ [cytosol] | several | - | - | -
beta-glucuronidase reaction product export,2-hydroxy-S-ibuprofen, periplasmatic | 2-hydroxy-S-ibuprofen [cytosol] => 2-hydroxy-S-ibuprofen [periplasm] | several | - | - | -
2-hydroxy-S-ibuprofen diffusion extracellular to periplasm | 2-hydroxy-S-ibuprofen [extracellular space] <=> 2-hydroxy-S-ibuprofen [periplasm] | several | - | - | -
2-Oxobutanoate diffusion extracellular to periplasm | 2-Oxobutanoate [extracellular space] <=> 2-Oxobutanoate [periplasm] | several | - | - | -
2-Oxobutanoate transport via proton symport, reversible, periplasmatic | 2-Oxobutanoate [periplasm] + H+ [periplasm] <=> 2-Oxobutanoate [cytosol] + H+ [cytosol] | several | - | - | -
2-Hydroxy Carbamazepine Glucuronide diffusion extracellular to periplasm | 2-Hydroxy Carbamazepine Glucuronide [extracellular space] <=> 2-Hydroxy Carbamazepine Glucuronide [periplasm] | several | - | - | -
Glucuronate transport in via proton symport 2-Hydroxy Carbamazepine Glucuronide, periplasmatic | 2-Hydroxy Carbamazepine Glucuronide [periplasm] + H+ [periplasm] => 2-Hydroxy Carbamazepine Glucuronide [cytosol] + H+ [cytosol] | several | - | - | -
beta-glucuronidase reaction product export 2-Hydroxycarbamazepine, periplasmatic | 2-Hydroxycarbamazepine [cytosol] => 2-Hydroxycarbamazepine [periplasm] | several | - | - | -
2-Hydroxycarbamazepine diffusion extracellular to periplasm | 2-Hydroxycarbamazepine [extracellular space] <=> 2-Hydroxycarbamazepine [periplasm] | several | - | - | -
2-Hydroxymetronidazole Glucuronide diffusion extracellular to periplasm | 2-Hydroxymetronidazole Glucuronide [extracellular space] <=> 2-Hydroxymetronidazole Glucuronide [periplasm] | several | - | - | -
Glucuronate transport in via proton symport 2-Hydroxymetronidazole Glucuronide, periplasmatic | 2-Hydroxymetronidazole Glucuronide [periplasm] + H+ [periplasm] => 2-Hydroxymetronidazole Glucuronide [cytosol] + H+ [cytosol] | several | - | - | -
beta-glucuronidase reaction product export 2-Hydroxymetronidazole, periplasmatic | 2-Hydroxymetronidazole [cytosol] => 2-Hydroxymetronidazole [periplasm] | several | - | - | -
2-Hydroxymetronidazole diffusion extracellular to periplasm | 2-Hydroxymetronidazole [extracellular space] <=> 2-Hydroxymetronidazole [periplasm] | several | - | - | -
3-hydroxy S-ibuprofen-glucuronide diffusion extracellular to periplasm | 3-hydroxy S-ibuprofen-glucuronide [extracellular space] <=> 3-hydroxy S-ibuprofen-glucuronide [periplasm] | several | - | - | -
Glucuronate transport in via proton symport (in),3-hydroxy S-ibuprofen-glucuronide, periplasmatic | 3-hydroxy S-ibuprofen-glucuronide [periplasm] + H+ [periplasm] => 3-hydroxy S-ibuprofen-glucuronide [cytosol] + H+ [cytosol] | several | - | - | -
beta-glucuronidase reaction product export,3-hydroxy S-ibuprofen, periplasmatic | 3-hydroxy S-ibuprofen [cytosol] => 3-hydroxy S-ibuprofen [periplasm] | several | - | - | -
3-hydroxy S-ibuprofen diffusion extracellular to periplasm | 3-hydroxy S-ibuprofen [extracellular space] <=> 3-hydroxy S-ibuprofen [periplasm] | several | - | - | -
beta-glucuronidase reaction product export 3-methoxy-acetaminophen, periplasmatic | 3-methoxy-acetaminophen [cytosol] => 3-methoxy-acetaminophen [periplasm] | several | - | - | -
3-methoxy-acetaminophen diffusion extracellular to periplasm | 3-methoxy-acetaminophen [extracellular space] <=> 3-methoxy-acetaminophen [periplasm] | several | - | - | -
3-Hydroxy Carbamazepine Glucuronide diffusion extracellular to periplasm | 3-Hydroxy Carbamazepine Glucuronide [extracellular space] <=> 3-Hydroxy Carbamazepine Glucuronide [periplasm] | several | - | - | -
Glucuronate transport in via proton symport 3-Hydroxy Carbamazepine Glucuronide, periplasmatic | 3-Hydroxy Carbamazepine Glucuronide [periplasm] + H+ [periplasm] => 3-Hydroxy Carbamazepine Glucuronide [cytosol] + H+ [cytosol] | several | - | - | -
beta-glucuronidase reaction product export 3-Hydroxycarbamazepine, periplasmatic | 3-Hydroxycarbamazepine [cytosol] => 3-Hydroxycarbamazepine [periplasm] | several | - | - | -
3-Hydroxycarbamazepine diffusion extracellular to periplasm | 3-Hydroxycarbamazepine [extracellular space] <=> 3-Hydroxycarbamazepine [periplasm] | several | - | - | -
3-Hydroxydesloratadine Glucuronide diffusion extracellular to periplasm | 3-Hydroxydesloratadine Glucuronide [extracellular space] <=> 3-Hydroxydesloratadine Glucuronide [periplasm] | several | - | - | -
Glucuronate transport in via proton symport 3-Hydroxydesloratadine Glucuronide, periplasmatic | 3-Hydroxydesloratadine Glucuronide [periplasm] + H+ [periplasm] => 3-Hydroxydesloratadine Glucuronide [cytosol] + H+ [cytosol] | several | - | - | -
beta-glucuronidase reaction product export 3-Hydroxydesloratadine, periplasmatic | 3-Hydroxydesloratadine [cytosol] => 3-Hydroxydesloratadine [periplasm] | several | - | - | -
3-Hydroxydesloratadine diffusion extracellular to periplasm | 3-Hydroxydesloratadine [extracellular space] <=> 3-Hydroxydesloratadine [periplasm] | several | - | - | -
3-Hydroxy N-Desethylamiodarone Glucuronide (3-Hydroxy_MDEA_Glc) (M15) diffusion extracellular to periplasm | 3-Hydroxy N-Desethylamiodarone Glucuronide (3-Hydroxy_MDEA_Glc) (M15) [extracellular space] <=> 3-Hydroxy N-Desethylamiodarone Glucuronide (3-Hydroxy_MDEA_Glc) (M15) [periplasm] | several | - | - | -
Glucuronate transport in via proton symport 3-Hydroxy N-Desethylamiodarone Glucuronide (3-Hydroxy_MDEA_Glc) (M15), periplasmatic | 3-Hydroxy N-Desethylamiodarone Glucuronide (3-Hydroxy_MDEA_Glc) (M15) [periplasm] + H+ [periplasm] => 3-Hydroxy N-Desethylamiodarone Glucuronide (3-Hydroxy_MDEA_Glc) (M15) [cytosol] + H+ [cytosol] | several | - | - | -
beta-glucuronidase reaction product export 3-Hydroxy N-Desethylamiodarone (3-Hydroxy_MDEA) (M8), periplasmatic | 3-Hydroxy N-Desethylamiodarone (3-Hydroxy_MDEA) (M8) [cytosol] => 3-Hydroxy N-Desethylamiodarone (3-Hydroxy_MDEA) (M8) [periplasm] | several | - | - | -
3-Hydroxy N-Desethylamiodarone (3-Hydroxy_MDEA) (M8) diffusion extracellular to periplasm | 3-Hydroxy N-Desethylamiodarone (3-Hydroxy_MDEA) (M8) [extracellular space] <=> 3-Hydroxy N-Desethylamiodarone (3-Hydroxy_MDEA) (M8) [periplasm] | several | - | - | -
3-Hydroxymorphinan O-Glucuronide diffusion extracellular to periplasm | 3-Hydroxymorphinan O-Glucuronide [extracellular space] <=> 3-Hydroxymorphinan O-Glucuronide [periplasm] | several | - | - | -
Glucuronate transport in via proton symport 3-Hydroxymorphinan O-Glucuronide, periplasmatic | 3-Hydroxymorphinan O-Glucuronide [periplasm] + H+ [periplasm] => 3-Hydroxymorphinan O-Glucuronide [cytosol] + H+ [cytosol] | several | - | - | -
beta-glucuronidase reaction product export 3-Hydroxymorphinan, periplasmatic | 3-Hydroxymorphinan [cytosol] => 3-Hydroxymorphinan [periplasm] | several | - | - | -
3-Hydroxymorphinan diffusion extracellular to periplasm | 3-Hydroxymorphinan [extracellular space] <=> 3-Hydroxymorphinan [periplasm] | several | - | - | -
4-Aminobutanoate diffusion extracellular to periplasm | 4-Aminobutanoate [extracellular space] <=> 4-Aminobutanoate [periplasm] | several | - | - | -
4-aminobutyrate reversible transport in via proton symport, irreversible, periplasmatic | 4-Aminobutanoate [periplasm] + H+ [periplasm] => 4-Aminobutanoate [cytosol] + H+ [cytosol] | several | - | - | -
4-aminobutyrate/glutamate antiport, periplasmatic | 4-Aminobutanoate [cytosol] + L-glutamate [periplasm] <=> 4-Aminobutanoate [periplasm] + L-glutamate [cytosol] | several | - | - | -
4-Aminobenzoate diffusion extracellular to periplasm | 4-Aminobenzoate [extracellular space] <=> 4-Aminobenzoate [periplasm] | several | - | - | -
4-aminobenzoic acid transport via proton symport, periplasmatic | 4-Aminobenzoate [periplasm] + H+ [periplasm] => 4-Aminobenzoate [cytosol] + H+ [cytosol] | several | - | - | -
4-Dehydroxytempol 1-O-Glucuronide diffusion extracellular to periplasm | 4-Dehydroxytempol 1-O-Glucuronide [extracellular space] <=> 4-Dehydroxytempol 1-O-Glucuronide [periplasm] | several | - | - | -
Glucuronate transport in via proton symport 4-Dehydroxytempol 1-O-Glucuronide, periplasmatic | 4-Dehydroxytempol 1-O-Glucuronide [periplasm] + H+ [periplasm] => 4-Dehydroxytempol 1-O-Glucuronide [cytosol] + H+ [cytosol] | several | - | - | -
beta-glucuronidase reaction product export 4-Dehydroxytempol, periplasmatic | 4-Dehydroxytempol [cytosol] => 4-Dehydroxytempol [periplasm] | several | - | - | -
4-Dehydroxytempol diffusion extracellular to periplasm | 4-Dehydroxytempol [extracellular space] <=> 4-Dehydroxytempol [periplasm] | several | - | - | -
4-OH-midazolam-glucuronide diffusion extracellular to periplasm | 4-OH-midazolam-glucuronide [extracellular space] <=> 4-OH-midazolam-glucuronide [periplasm] | several | - | - | -
Glucuronate transport in via proton symport 4-OH-midazolam-glucuronide, periplasmatic | 4-OH-midazolam-glucuronide [periplasm] + H+ [periplasm] => 4-OH-midazolam-glucuronide [cytosol] + H+ [cytosol] | several | - | - | -
beta-glucuronidase reaction product export 4-OH-midazolam, periplasmatic | 4-OH-midazolam [cytosol] => 4-OH-midazolam [periplasm] | several | - | - | -
4-OH-midazolam diffusion extracellular to periplasm | 4-OH-midazolam [extracellular space] <=> 4-OH-midazolam [periplasm] | several | - | - | -
4-Hydroxydiclofenac Glucuronide diffusion extracellular to periplasm | 4-Hydroxydiclofenac Glucuronide [extracellular space] <=> 4-Hydroxydiclofenac Glucuronide [periplasm] | several | - | - | -
Glucuronate transport in via proton symport 4-Hydroxydiclofenac Glucuronide, periplasmatic | 4-Hydroxydiclofenac Glucuronide [periplasm] + H+ [periplasm] => 4-Hydroxydiclofenac Glucuronide [cytosol] + H+ [cytosol] | several | - | - | -
beta-glucuronidase reaction product export 4-Hydroxydiclofenac, periplasmatic | 4-Hydroxydiclofenac [cytosol] => 4-Hydroxydiclofenac [periplasm] | several | - | - | -
4-Hydroxydiclofenac diffusion extracellular to periplasm | 4-Hydroxydiclofenac [extracellular space] <=> 4-Hydroxydiclofenac [periplasm] | several | - | - | -
4-Hydroxybenzyl Ketoprofen Glucuronide diffusion extracellular to periplasm | 4-Hydroxybenzyl Ketoprofen Glucuronide [extracellular space] <=> 4-Hydroxybenzyl Ketoprofen Glucuronide [periplasm] | several | - | - | -
Glucuronate transport in via proton symport 4-Hydroxybenzyl Ketoprofen Glucuronide, periplasmatic | 4-Hydroxybenzyl Ketoprofen Glucuronide [periplasm] + H+ [periplasm] => 4-Hydroxybenzyl Ketoprofen Glucuronide [cytosol] + H+ [cytosol] | several | - | - | -
beta-glucuronidase reaction product export 4-Hydroxybenzyl Ketoprofen, periplasmatic | 4-Hydroxybenzyl Ketoprofen [cytosol] => 4-Hydroxybenzyl Ketoprofen [periplasm] | several | - | - | -
4-Hydroxybenzyl Ketoprofen diffusion extracellular to periplasm | 4-Hydroxybenzyl Ketoprofen [extracellular space] <=> 4-Hydroxybenzyl Ketoprofen [periplasm] | several | - | - | -
4-Hydroxy Levamisole Glucuronide diffusion extracellular to periplasm | 4-Hydroxy Levamisole Glucuronide [extracellular space] <=> 4-Hydroxy Levamisole Glucuronide [periplasm] | several | - | - | -
Glucuronate transport in via proton symport 4-Hydroxy Levamisole Glucuronide, periplasmatic | 4-Hydroxy Levamisole Glucuronide [periplasm] + H+ [periplasm] => 4-Hydroxy Levamisole Glucuronide [cytosol] + H+ [cytosol] | several | - | - | -
beta-glucuronidase reaction product export 4-Hydroxy Levamisole (M1), periplasmatic | 4-Hydroxy Levamisole (M1) [cytosol] => 4-Hydroxy Levamisole (M1) [periplasm] | several | - | - | -
4-Hydroxy Levamisole (M1) diffusion extracellular to periplasm | 4-Hydroxy Levamisole (M1) [extracellular space] <=> 4-Hydroxy Levamisole (M1) [periplasm] | several | - | - | -
4-Hydroxymethamphetamine Glucuronide diffusion extracellular to periplasm | 4-Hydroxymethamphetamine Glucuronide [extracellular space] <=> 4-Hydroxymethamphetamine Glucuronide [periplasm] | several | - | - | -
Glucuronate transport in via proton symport 4-Hydroxymethamphetamine Glucuronide, periplasmatic | 4-Hydroxymethamphetamine Glucuronide [periplasm] + H+ [periplasm] => 4-Hydroxymethamphetamine Glucuronide [cytosol] + H+ [cytosol] | several | - | - | -
beta-glucuronidase reaction product export 4-Hydroxymethamphetamine, periplasmatic | 4-Hydroxymethamphetamine [cytosol] => 4-Hydroxymethamphetamine [periplasm] | several | - | - | -
4-Hydroxymethamphetamine diffusion extracellular to periplasm | 4-Hydroxymethamphetamine [extracellular space] <=> 4-Hydroxymethamphetamine [periplasm] | several | - | - | -
4-Hydroxypropranolol Glucuronide diffusion extracellular to periplasm | 4-Hydroxypropranolol Glucuronide [extracellular space] <=> 4-Hydroxypropranolol Glucuronide [periplasm] | several | - | - | -
Glucuronate transport in via proton symport 4-Hydroxypropranolol Glucuronide, periplasmatic | 4-Hydroxypropranolol Glucuronide [periplasm] + H+ [periplasm] => 4-Hydroxypropranolol Glucuronide [cytosol] + H+ [cytosol] | several | - | - | -
beta-glucuronidase reaction product export 4-Hydroxypropanolol, periplasmatic | 4-Hydroxypropanolol [cytosol] => 4-Hydroxypropanolol [periplasm] | several | - | - | -
4-Hydroxypropanolol diffusion extracellular to periplasm | 4-Hydroxypropanolol [extracellular space] <=> 4-Hydroxypropanolol [periplasm] | several | - | - | -
4-Hydroxy Triazolam Glucuronide diffusion extracellular to periplasm | 4-Hydroxy Triazolam Glucuronide [extracellular space] <=> 4-Hydroxy Triazolam Glucuronide [periplasm] | several | - | - | -
Glucuronate transport in via proton symport 4-Hydroxy Triazolam Glucuronide, periplasmatic | 4-Hydroxy Triazolam Glucuronide [periplasm] + H+ [periplasm] => 4-Hydroxy Triazolam Glucuronide [cytosol] + H+ [cytosol] | several | - | - | -
beta-glucuronidase reaction product export 4-Hydroxytriazolam, periplasmatic | 4-Hydroxytriazolam [cytosol] => 4-Hydroxytriazolam [periplasm] | several | - | - | -
4-Hydroxytriazolam diffusion extracellular to periplasm | 4-Hydroxytriazolam [extracellular space] <=> 4-Hydroxytriazolam [periplasm] | several | - | - | -
4-Hydroxyvoriconazole Glucuronide diffusion extracellular to periplasm | 4-Hydroxyvoriconazole Glucuronide [extracellular space] <=> 4-Hydroxyvoriconazole Glucuronide [periplasm] | several | - | - | -
Glucuronate transport in via proton symport 4-Hydroxyvoriconazole Glucuronide, periplasmatic | 4-Hydroxyvoriconazole Glucuronide [periplasm] + H+ [periplasm] => 4-Hydroxyvoriconazole Glucuronide [cytosol] + H+ [cytosol] | several | - | - | -
beta-glucuronidase reaction product export 4-Hydroxyvoriconazole, periplasmatic | 4-Hydroxyvoriconazole [cytosol] => 4-Hydroxyvoriconazole [periplasm] | several | - | - | -
4-Hydroxyvoriconazole diffusion extracellular to periplasm | 4-Hydroxyvoriconazole [extracellular space] <=> 4-Hydroxyvoriconazole [periplasm] | several | - | - | -
5-aminosalicylic acid (Mesalamine) diffusion extracellular to periplasm | 5-Aminosalicylic Acid (Mesalamine) [extracellular space] <=> 5-Aminosalicylic Acid (Mesalamine) [periplasm] | several | - | - | -
5-aminosalicylic acid permease, periplasmatic | 5-Aminosalicylic Acid (Mesalamine) [periplasm] <=> 5-Aminosalicylic Acid (Mesalamine) [cytosol] | several | - | - | -
5-Fluorouracil diffusion extracellular to periplasm | 5-Fluorouracil [extracellular space] <=> 5-Fluorouracil [periplasm] | several | - | - | -
5-Fluorouracil transport via Faciliated Diffusion, periplasmatic | 5-Fluorouracil [periplasm] <=> 5-Fluorouracil [cytosol] | several | - | - | -
5-Methyltetrahydrofolate diffusion extracellular to periplasm | 5-Methyltetrahydrofolate [extracellular space] <=> 5-Methyltetrahydrofolate [periplasm] | several | - | - | -
5-hydroxy-fluvastatin-glucuronide diffusion extracellular to periplasm | 5-hydroxy-fluvastatin-glucuronide [extracellular space] <=> 5-hydroxy-fluvastatin-glucuronide [periplasm] | several | - | - | -
Glucuronate transport in via proton symport 5-hydroxy-fluvastatin-glucuronide, periplasmatic | 5-hydroxy-fluvastatin-glucuronide [periplasm] + H+ [periplasm] => 5-hydroxy-fluvastatin-glucuronide [cytosol] + H+ [cytosol] | several | - | - | -
beta-glucuronidase reaction product export 5-hydroxy-fluvastatin, periplasmatic | 5-hydroxy-fluvastatin [cytosol] => 5-hydroxy-fluvastatin [periplasm] | several | - | - | -
5-hydroxy-fluvastatin diffusion extracellular to periplasm | 5-hydroxy-fluvastatin [extracellular space] <=> 5-hydroxy-fluvastatin [periplasm] | several | - | - | -
5-Hydroxy-Sulfapyridine-O-Glucuronide diffusion extracellular to periplasm | 5-Hydroxy-Sulfapyridine-O-Glucuronide [extracellular space] <=> 5-Hydroxy-Sulfapyridine-O-Glucuronide [periplasm] | several | - | - | -
Glucuronate transport in via proton symport 5-Hydroxy-Sulfapyridine-O-Glucuronide, periplasmatic | 5-Hydroxy-Sulfapyridine-O-Glucuronide [periplasm] + H+ [periplasm] => 5-Hydroxy-Sulfapyridine-O-Glucuronide [cytosol] + H+ [cytosol] | several | - | - | -
beta-glucuronidase reaction product export 5-Hydroxy-Sulfapyridine, periplasmatic | 5-Hydroxy-Sulfapyridine [cytosol] => 5-Hydroxy-Sulfapyridine [periplasm] | several | - | - | -
5-Hydroxy-Sulfapyridine diffusion extracellular to periplasm | 5-Hydroxy-Sulfapyridine [extracellular space] <=> 5-Hydroxy-Sulfapyridine [periplasm] | several | - | - | -
6-beta-OH-gliclazide-glucuronide diffusion extracellular to periplasm | 6-beta-OH-gliclazide-glucuronide [extracellular space] <=> 6-beta-OH-gliclazide-glucuronide [periplasm] | several | - | - | -
Glucuronate transport in via proton symport 6-beta-OH-gliclazide-glucuronide, periplasmatic | 6-beta-OH-gliclazide-glucuronide [periplasm] + H+ [periplasm] => 6-beta-OH-gliclazide-glucuronide [cytosol] + H+ [cytosol] | several | - | - | -
beta-glucuronidase reaction product export 6-beta-OH-gliclazide, periplasmatic | 6-beta-OH-gliclazide [cytosol] => 6-beta-OH-gliclazide [periplasm] | several | - | - | -
6-beta-OH-gliclazide diffusion extracellular to periplasm | 6-beta-OH-gliclazide [extracellular space] <=> 6-beta-OH-gliclazide [periplasm] | several | - | - | -
6-hydroxy-fluvastatin-glucuronide diffusion extracellular to periplasm | 6-hydroxy-fluvastatin-glucuronide [extracellular space] <=> 6-hydroxy-fluvastatin-glucuronide [periplasm] | several | - | - | -
Glucuronate transport in via proton symport 6-hydroxy-fluvastatin-glucuronide, periplasmatic | 6-hydroxy-fluvastatin-glucuronide [periplasm] + H+ [periplasm] => 6-hydroxy-fluvastatin-glucuronide [cytosol] + H+ [cytosol] | several | - | - | -
beta-glucuronidase reaction product export 6-hydroxy-fluvastatin, periplasmatic | 6-hydroxy-fluvastatin [cytosol] => 6-hydroxy-fluvastatin [periplasm] | several | - | - | -
6-hydroxy-fluvastatin diffusion extracellular to periplasm | 6-hydroxy-fluvastatin [extracellular space] <=> 6-hydroxy-fluvastatin [periplasm] | several | - | - | -
7-beta-OH-gliclazide-glucuronide diffusion extracellular to periplasm | 7-beta-OH-gliclazide-glucuronide [extracellular space] <=> 7-beta-OH-gliclazide-glucuronide [periplasm] | several | - | - | -
Glucuronate transport in via proton symport (in),7-beta-OH-gliclazide-glucuronide, periplasmatic | 7-beta-OH-gliclazide-glucuronide [periplasm] + H+ [periplasm] => 7-beta-OH-gliclazide-glucuronide [cytosol] + H+ [cytosol] | several | - | - | -
beta-glucuronidase reaction product export,7-beta-OH-gliclazide, periplasmatic | 7-beta-OH-gliclazide [cytosol] => 7-beta-OH-gliclazide [periplasm] | several | - | - | -
7-beta-OH-gliclazide diffusion extracellular to periplasm | 7-beta-OH-gliclazide [extracellular space] <=> 7-beta-OH-gliclazide [periplasm] | several | - | - | -
7-Dehydrochenodeoxycholate diffusion extracellular to periplasm | 7-Dehydrochenodeoxycholate [extracellular space] <=> 7-Dehydrochenodeoxycholate [periplasm] | several | - | - | -
3alpha,12alpha-Dihydroxy-7-oxo-5beta-cholanate diffusion extracellular to periplasm | 3alpha,12alpha-Dihydroxy-7-oxo-5beta-cholanate [extracellular space] <=> 3alpha,12alpha-Dihydroxy-7-oxo-5beta-cholanate [periplasm] | several | - | - | -
Bile acid transport, 7-Dehydrocholate, periplasmatic | 3alpha,12alpha-Dihydroxy-7-oxo-5beta-cholanate [periplasm] + H+ [periplasm] <=> 3alpha,12alpha-Dihydroxy-7-oxo-5beta-cholanate [cytosol] + H+ [cytosol] | several | - | - | -
7-hydroxy-Efavirenz Glucuronide diffusion extracellular to periplasm | 7-hydroxy-Efavirenz Glucuronide [extracellular space] <=> 7-hydroxy-Efavirenz Glucuronide [periplasm] | several | - | - | -
Glucuronate transport in via proton symport 7-hydroxy-Efavirenz Glucuronide, periplasmatic | 7-hydroxy-Efavirenz Glucuronide [periplasm] + H+ [periplasm] => 7-hydroxy-Efavirenz Glucuronide [cytosol] + H+ [cytosol] | several | - | - | -
beta-glucuronidase reaction product export 7-hydroxy-Efavirenz, periplasmatic | 7-hydroxy-Efavirenz [cytosol] => 7-hydroxy-Efavirenz [periplasm] | several | - | - | -
7-hydroxy-Efavirenz diffusion extracellular to periplasm | 7-hydroxy-Efavirenz [extracellular space] <=> 7-hydroxy-Efavirenz [periplasm] | several | - | - | -
8,14-Dihydroxyefavirenz Glucuronide diffusion extracellular to periplasm | 8,14-Dihydroxyefavirenz Glucuronide [extracellular space] <=> 8,14-Dihydroxyefavirenz Glucuronide [periplasm] | several | - | - | -
Glucuronate transport in via proton symport 8 14-Dihydroxyefavirenz Glucuronide, periplasmatic | 8,14-Dihydroxyefavirenz Glucuronide [periplasm] + H+ [periplasm] => 8,14-Dihydroxyefavirenz Glucuronide [cytosol] + H+ [cytosol] | several | - | - | -
beta-glucuronidase reaction product export 8 14-Dihydroxyefavirenz, periplasmatic | 8,14-Dihydroxyefavirenz [cytosol] => 8,14-Dihydroxyefavirenz [periplasm] | several | - | - | -
8,14-Dihydroxyefavirenz diffusion extracellular to periplasm | 8,14-Dihydroxyefavirenz [extracellular space] <=> 8,14-Dihydroxyefavirenz [periplasm] | several | - | - | -
8-hydroxy-Efavirenz Glucuronide diffusion extracellular to periplasm | 8-hydroxy-Efavirenz Glucuronide [extracellular space] <=> 8-hydroxy-Efavirenz Glucuronide [periplasm] | several | - | - | -
Glucuronate transport in via proton symport 8-hydroxy-Efavirenz Glucuronide, periplasmatic | 8-hydroxy-Efavirenz Glucuronide [periplasm] + H+ [periplasm] => 8-hydroxy-Efavirenz Glucuronide [cytosol] + H+ [cytosol] | several | - | - | -
beta-glucuronidase reaction product export 8-hydroxy-Efavirenz, periplasmatic | 8-hydroxy-Efavirenz [cytosol] => 8-hydroxy-Efavirenz [periplasm] | several | - | - | -
8-hydroxy-Efavirenz diffusion extracellular to periplasm | 8-hydroxy-Efavirenz [extracellular space] <=> 8-hydroxy-Efavirenz [periplasm] | several | - | - | -
N-Acetyl-5-Aminosalicylic Acid permease, periplasmatic | N-Acetyl-5-Aminosalicylic Acid [cytosol] <=> N-Acetyl-5-Aminosalicylic Acid [periplasm] | several | - | - | -
N-Acetyl-5-Aminosalicylic Acid diffusion extracellular to periplasm | N-Acetyl-5-Aminosalicylic Acid [extracellular space] <=> N-Acetyl-5-Aminosalicylic Acid [periplasm] | several | - | - | -
acetoacetate diffusion extracellular to periplasm | Acetoacetate [extracellular space] <=> Acetoacetate [periplasm] | several | - | - | -
Acetoacetate Transport via Proton Symport, periplasmatic | Acetoacetate [periplasm] + H+ [periplasm] <=> Acetoacetate [cytosol] + H+ [cytosol] | several | - | - | -
acetaldehyde diffusion extracellular to periplasm | Acetaldehyde [extracellular space] <=> Acetaldehyde [periplasm] | several | - | - | -
Acetaldehyde Reversible Transport, periplasmatic | Acetaldehyde [periplasm] <=> Acetaldehyde [cytosol] | several | - | - | -
N-acetyl-D-glucosamine diffusion extracellular to periplasm | N-acetyl-D-glucosamine [extracellular space] <=> N-acetyl-D-glucosamine [periplasm] | several | - | - | -
N-Acetyl-D-glucosamine transport via PEP:Pyr PTS, periplasmatic | N-acetyl-D-glucosamine [periplasm] + Phosphoenolpyruvate [cytosol] => N-acetyl-D-glucosamine 6-phosphate(2-) [cytosol] + Pyruvate [cytosol] | several | - | - | -
N-Acetylisoniazid permease, periplasmatic | N-Acetylisoniazid [cytosol] <=> N-Acetylisoniazid [periplasm] | several | - | - | -
N-Acetylisoniazid diffusion extracellular to periplasm | N-Acetylisoniazid [extracellular space] <=> N-Acetylisoniazid [periplasm] | several | - | - | -
Acetaminophen glucuronide diffusion extracellular to periplasm | Acetaminophen glucuronide [extracellular space] <=> Acetaminophen glucuronide [periplasm] | several | - | - | -
Glucuronate transport in via proton symport Acetaminophen glucuronide, periplasmatic | Acetaminophen glucuronide [periplasm] + H+ [periplasm] => Acetaminophen glucuronide [cytosol] + H+ [cytosol] | several | - | - | -
Acetaminophen Glucuronide diffusion extracellular to periplasm | Acetaminophen Glucuronide [extracellular space] <=> Acetaminophen Glucuronide [periplasm] | several | - | - | -
Glucuronate transport in via proton symport Acetaminophen Glucuronide, periplasmatic | Acetaminophen Glucuronide [periplasm] + H+ [periplasm] => Acetaminophen Glucuronide [cytosol] + H+ [cytosol] | several | - | - | -
beta-glucuronidase reaction product export Acetaminophen, periplasmatic | acetaminophen/ paracetamol [cytosol] => acetaminophen/ paracetamol [periplasm] | several | - | - | -
acetaminophen/ paracetamol diffusion extracellular to periplasm | acetaminophen/ paracetamol [extracellular space] <=> acetaminophen/ paracetamol [periplasm] | several | - | - | -
Acetyl 4-Aminobenzoylglycine Glucuronide diffusion extracellular to periplasm | Acetyl 4-Aminobenzoylglycine Glucuronide [extracellular space] <=> Acetyl 4-Aminobenzoylglycine Glucuronide [periplasm] | several | - | - | -
Glucuronate transport in via proton symport Acetyl 4-Aminobenzoylglycine Glucuronide, periplasmatic | Acetyl 4-Aminobenzoylglycine Glucuronide [periplasm] + H+ [periplasm] => Acetyl 4-Aminobenzoylglycine Glucuronide [cytosol] + H+ [cytosol] | several | - | - | -
beta-glucuronidase reaction product export Acetyl 4-Aminobenzoylglycine, periplasmatic | Acetyl 4-Aminobenzoylglycine [cytosol] => Acetyl 4-Aminobenzoylglycine [periplasm] | several | - | - | -
Acetyl 4-Aminobenzoylglycine diffusion extracellular to periplasm | Acetyl 4-Aminobenzoylglycine [extracellular space] <=> Acetyl 4-Aminobenzoylglycine [periplasm] | several | - | - | -
acetate diffusion extracellular to periplasm | Acetate [extracellular space] <=> Acetate [periplasm] | several | - | - | -
acetate transporter, periplasmatic | Acetate [periplasm] <=> Acetate [cytosol] | several | - | - | -
Adenosine diffusion extracellular to periplasm | Adenosine [extracellular space] <=> Adenosine [periplasm] | several | - | - | -
Adenosine Transport Cnt3, periplasmatic | Adenosine [periplasm] + H+ [periplasm] <=> Adenosine [cytosol] + H+ [cytosol] | several | - | - | -
Adenosylcobalamin diffusion extracellular to periplasm | Adenosylcobalamin [extracellular space] <=> Adenosylcobalamin [periplasm] | several | - | - | -
Adenosylcobalamin transport via ABC system, periplasmatic | Adenosylcobalamin [periplasm] + ATP [cytosol] + H2O [cytosol] => Adenosylcobalamin [cytosol] + ADP [cytosol] + H+ [cytosol] + phosphate [cytosol] | several | - | - | -
Release of B12 by SIMPle Diffusion, periplasmatic | Adenosylcobalamin [cytosol] => Adenosylcobalamin [periplasm] | several | - | - | -
2-Oxoglutarate diffusion extracellular to periplasm | 2-Oxoglutarate [extracellular space] <=> 2-Oxoglutarate [periplasm] | several | - | - | -
2-oxoglutarate reversible transport via symport, periplasmatic | 2-Oxoglutarate [periplasm] + H+ [periplasm] <=> 2-Oxoglutarate [cytosol] + H+ [cytosol] | several | - | - | -
L-alanyl-L-aspartate diffusion extracellular to periplasm | L-alanyl-L-aspartate [extracellular space] <=> L-alanyl-L-aspartate [periplasm] | several | - | - | -
L-alanyl-L-aspartate transport via ABC system, periplasmatic | L-alanyl-L-aspartate [periplasm] + ATP [cytosol] + H2O [cytosol] => ADP [cytosol] + L-alanyl-L-aspartate [cytosol] + H+ [cytosol] + phosphate [cytosol] | several | - | - | -
L-alanyl-L-glutamine diffusion extracellular to periplasm | L-alanyl-L-glutamine [extracellular space] <=> L-alanyl-L-glutamine [periplasm] | several | - | - | -

Subsystem: Transport, periplasmatic